1262997.0 (lanl/friendlyNets): Glycine, serine and threonine metabolism
Organism: Firmicutes bacterium CAG:582
5 reactions and 1 gene.
The model file names no subsystems; reactions are grouped by the subsystem or pathway that their identifiers have in BiGG, VMH, KEGG or MetaCyc, so a group may be only a fragment of its pathway.

1. 5,10-Methylenetetrahydrofolate:glycine hydroxymethyltransferase, EC 2.1.2.1
   H2O + Glycine + 5-10-Methylenetetrahydrofolate → L-Serine + Tetrahydrofolate  (cytosol)

2. 3-Phospho-D-glycerate:NAD+ 2-oxidoreductase, EC 1.1.1.95
   NAD + 3-Phosphoglycerate → 3-Phosphonooxypyruvate + NADH + H+  (cytosol)

3. 3-Phosphoserine:2-oxoglutarate aminotransferase, EC 2.6.1.52
   L-Glutamate + 3-Phosphonooxypyruvate → 2-Oxoglutarate + phosphoserine  (cytosol)

4. O-phospho-L-serine phosphohydrolase, EC 3.1.3.3
   phosphoserine + H2O → L-Serine + Phosphate  (cytosol)
   Genes: CDB28259.1

5. L-threonine acetaldehyde-lyase (glycine-forming), EC 4.1.2.5
   Glycine + Acetaldehyde → L-Threonine  (cytosol)